Galactose metabolism - Shewanella sp. WE21
KEGG pathway shew00052
Organism: Shewanella sp. WE21 (Prokaryotes > Bacteria > other Gammaproteobacteria > Shewanella)
Derived from the reference map by orthology, which does not show that the pathway is active here.
Class: Metabolism > Carbohydrate metabolism

[Galactose degradation, Leloir pathway, galactose => alpha-D-glucose-1P (module M00632, partly present)]
(1) D-Galactose <=> alpha-D-Galactose (R10619, EC 5.1.3.3). Catalysed by aldose 1-epimerase: CKQ84_11340.
(2) alpha-D-Galactose => alpha-D-Galactose 1-phosphate. ATP + alpha-D-Galactose <=> ADP + alpha-D-Galactose 1-phosphate (R01092, EC 2.7.1.6). Catalysed by galactokinase: galK (CKQ84_11345).
(3) alpha-D-Galactose 1-phosphate + UDP-glucose <=> UDP-alpha-D-galactose + D-Glucose 1-phosphate. Reaction R00955. No gene is listed for this step.
(4) UDP-alpha-D-galactose <=> UDP-glucose. UDP-glucose <=> UDP-alpha-D-galactose (R00291, EC 5.1.3.2). Catalysed by UDP-glucose 4-epimerase: galE (CKQ84_00350).

[Further reactions]
  alpha-D-Glucose <=> alpha-D-Glucose 6-phosphate. ATP + alpha-D-Glucose <=> ADP + alpha-D-Glucose 6-phosphate (R01786, EC 2.7.1.2). Catalysed by glucokinase: CKQ84_00735.
  Sucrose => D-Glucose + D-Fructose. Sucrose + H2O <=> D-Fructose + D-Glucose (R00801, EC 3.2.1.20). Catalysed by alpha-glucosidase: CKQ84_19285, CKQ84_20545.
  D-Glucose 1-phosphate <=> UDP-glucose. UTP + D-Glucose 1-phosphate <=> Diphosphate + UDP-glucose (R00289, EC 2.7.7.9). Catalysed by UTP--glucose-1-phosphate uridylyltransferase: galU (CKQ84_00345).
  D-Glucose 1-phosphate <=> alpha-D-Glucose 6-phosphate (R00959, EC 5.4.2.2). Catalysed by phosphoglucomutase: CKQ84_19620.
